Citric Acid Cycle in an organism or community that the file does not name
Subsystem of SRR9205838.asm1 (Gibbons-Lab/2021_microbiome_course_data), a genome-scale metabolic model of an organism or community that the file does not name. It holds 16 reactions and 21 genes.
The model file names no subsystems; reactions are grouped by the subsystem or pathway that their identifiers have in BiGG, VMH, KEGG or MetaCyc, so a group may be only a fragment of its pathway.

reaction | equation | compartment | EC | gene rule | PMID
Oxoglutarate dehydrogenase (dihydrolipoamide S-succinyltransferase) | Coenzyme A + S Succinyldihydrolipoamide -> Dihydrolipoamide + Succinyl-CoA | cytosol | 2.3.1.61 | k141_105_68 | -
Succinyl-CoA synthetase (ADP-forming) | ATP + Coenzyme A + Succinate <-> ADP + Phosphate + Succinyl-CoA | cytosol | 6.2.1.5 | k141_7_48 or (k141_60_395 and k141_60_396) | -
FRD | Flavin adenine dinucleotide reduced + Fumarate -> Flavin adenine dinucleotide oxidized + Succinate | cytosol | 1.3.5.1 | k141_7_52 | -
Fumarate reductase | Fumarate + Menaquinol 8 -> Menaquinone 8 + Succinate | cytosol | - | k141_7_110 or k141_7_52 | -
Fumarate reductase | 2-Demethylmenaquinol 8 + Fumarate -> 2-Demethylmenaquinone 8 + Succinate | cytosol | 1.3.99.1 | k141_7_110 or k141_7_52 | -
Fumarase | Fumarate + H2O <-> L-Malate | cytosol | 4.2.1.2 | k141_162_12 or k141_34_178 | -
Malate dehydrogenase | L-Malate + Nicotinamide adenine dinucleotide <-> H+ + Nicotinamide adenine dinucleotide - reduced + Oxaloacetate | cytosol | 1.1.1.299, 1.1.1.37 | k141_143_38 | -
Citrate synthase | Acetyl-CoA + H2O + Oxaloacetate -> Citrate + Coenzyme A + H+ | cytosol | 2.3.3.1, 2.3.3.16, 2.3.3.3 | k141_134_286 | -
Aconitate hydratase | Citrate <-> Isocitrate | cytosol | 4.2.1.3 | k141_134_288 or (k141_34_93 and k141_34_95) | -
Aconitase (half-reaction B, Isocitrate hydro-lyase) | Cis-Aconitate + H2O <-> Isocitrate | cytosol | 4.2.1.3 | k141_134_288 | -
Isocitrate dehydrogenase (NADP) | Isocitrate + Nicotinamide adenine dinucleotide phosphate <-> 2-Oxoglutarate + CO2 + Nicotinamide adenine dinucleotide phosphate - reduced | cytosol | 1.1.1.42 | k141_134_287 | -
2-Oxogluterate dehydrogenase | 2-Oxoglutarate + Coenzyme A + Nicotinamide adenine dinucleotide -> CO2 + Nicotinamide adenine dinucleotide - reduced + Succinyl-CoA | cytosol | 1.2.1.52, 1.2.4.2, 1.8.1.4, 2.3.1.61 | k141_105_66 or k141_113_21 or k141_7_50 or (k141_105_66 and k141_105_68) or (k141_105_66 and k141_7_50) or (k141_105_68 and k141_7_50) | -
MNXR84838 | 2-Oxoglutarate + Coenzyme A + 2 Oxidized ferredoxin -> CO2 + 2 Reduced ferredoxin + H+ + Succinyl-CoA | cytosol | - | k141_45_2 and k141_45_3 | -
2 oxoglutarate decarboxylase | 2-Oxoglutarate + H+ -> CO2 + Succinic semialdehyde | cytosol | 4.1.1.71 | k141_113_138 or k141_34_42 | -
Aconitase (half-reaction A, Citrate hydro-lyase) | Citrate <-> Cis-Aconitate + H2O | cytosol | 4.2.1.3 | k141_134_288 | -
Succinate dehydrogenase | Flavin adenine dinucleotide reduced + Fumarate -> Flavin adenine dinucleotide oxidized + Succinate | cytosol | 1.3.5.1 | k141_7_110 or k141_7_52 | -

Genes: k141_134_288, k141_34_93, k141_34_95, k141_105_66, k141_113_21, k141_7_50, k141_105_68, k141_134_286, k141_7_52, k141_7_110, k141_162_12, k141_34_178, k141_134_287, k141_45_2, k141_45_3, k141_143_38, k141_113_138, k141_34_42, k141_7_48, k141_60_395, k141_60_396